One subsystem of Path2Models BMID000000141440, a genome-scale metabolic model of Archaeoglobus profundus (strain DSM 5631 / JCM 9629 / NBRC 100127 / Av18): 4 reactions and 12 genes.
The model assigns no subsystems; reactions are grouped by the KEGG pathway of their KEGG reaction, so a group may be only a fragment of its pathway. Arrows are two-way because the pipeline did not curate directions.

- CoA + acetoacetyl-CoA(4-) ⇌ 2 acetyl-CoA(4-) in the intracellular. Acetyl-CoA:acetyl-CoA C-acetyltransferase (EC 2.3.1.16, 2.3.1.9), encoded by ARCPR_RS00720 [Arcpr_0145] or ARCPR_RS05445 [Arcpr_1086].
- H(+) + AMP + propionyl-CoA(4-) ⇌ CoA + propanoyl-AMP(1-) in the intracellular. Propionyladenylate:CoA propionyltransferase (EC 6.2.1.1, 6.2.1.17), encoded by acs [Arcpr_0252] or acs [Arcpr_0704] or ARCPR_RS05215 [Arcpr_1040].
- H(+) + ATP + propionate ⇌ diphosphate(3-) + propanoyl-AMP(1-) in the intracellular. ATP:propanoate adenylyltransferase (EC 2.8.3.1, 6.2.1.1, 6.2.1.17), encoded by acs [Arcpr_0252] or acs [Arcpr_0704] or ARCPR_RS05215 [Arcpr_1040].
- 2 H(+) + CO(2) + 2 reduced ferredoxin + propionyl-CoA(4-) ⇌ CoA + 2-oxobutanoate + 2 oxidized ferredoxin in the intracellular. 2-oxobutanoate:ferredoxin 2-oxidoreductase (CoA-propanoylating) (EC 1.2.7.1, 1.2.7.2), encoded by ARCPR_RS03785 [Arcpr_0761] or ARCPR_RS03790 [Arcpr_0762] or ARCPR_RS03795 [Arcpr_0763] or ARCPR_RS03800 [Arcpr_0764] or ARCPR_RS05300 [Arcpr_1057] or ARCPR_RS05305 [Arcpr_1058] or porA [Arcpr_1059] or ARCPR_RS05315 [Arcpr_1060].

Genes: ARCPR_RS00720, ARCPR_RS05445, acs, ARCPR_RS05215, ARCPR_RS03785, ARCPR_RS03790, ARCPR_RS03795, ARCPR_RS03800, ARCPR_RS05300, ARCPR_RS05305, porA, ARCPR_RS05315

Subsystem: Propanoate metabolism